phaeogem Phytophthora infestans: L-tyrosine biosynthesis I
Organism: Phytophthora infestans
3 reactions and 16 genes.

- chorismate <-> prephenate in the cytosol. Chorismate pyruvatemutase, encoded by (PITG_01246T0) or (PITG_01245T0) or (PITG_17172T0).
- prephenate + NAD+ -> 3-(4-hydroxyphenyl)pyruvate + CO2 + NADH in the cytosol. Prephenate:NAD+ oxidoreductase(decarboxylating), encoded by (PITG_20248T0 and PITG_19428T0 and PITG_19429T0) or (PITG_20248T0 and PITG_19428T0 and PITG_01193T0 and PITG_19429T0).
- L-tyrosine + 2-oxoglutarate <-> 3-(4-hydroxyphenyl)pyruvate + L-glutamate in the cytosol. L-Tyrosine:2-oxoglutarate aminotransferase, encoded by (PITG_01195T0 and PITG_01188T0) or (PITG_02256T0) or (PITG_03620T0) or (PITG_09783T0) or (PITG_03427T0) or (PITG_14156T0) or (PITG_09778T0) or (PITG_01193T0) or (PITG_10610T0).